Tryptophan metabolism in Turneriella parva (strain ATCC BAA-1111 / DSM 21527 / NCTC 11395 / H)
Subsystem of Path2Models BMID000000142163, a genome-scale metabolic model of Turneriella parva (strain ATCC BAA-1111 / DSM 21527 / NCTC 11395 / H). It holds 9 reactions and 14 genes.
The model assigns no subsystems; reactions are grouped by the KEGG pathway of their KEGG reaction, so a group may be only a fragment of its pathway. Arrows are two-way because the pipeline did not curate directions.

1. (S)-3-Hydroxybutanoyl-CoA hydro-lyase (MNXR1863_i), EC 4.2.1.-, 4.2.1.116, 4.2.1.17, 4.2.1.55
   H2O + crotonoyl-CoA(4-) <=> (S)-3-hydroxybutanoyl-CoA(4-)  (intracellular)
   Genes: Turpa_0400 or Turpa_2144 or Turpa_4152

2. (S)-3-Hydroxybutanoyl-CoA:NAD+ oxidoreductase (MNXR2899_i), EC 1.1.1.157, 1.1.1.211, 1.1.1.35
   H(+) + NADH(2-) + acetoacetyl-CoA(4-) <=> (S)-3-hydroxybutanoyl-CoA(4-) + NAD(+)  (intracellular)
   Genes: Turpa_3978 or Turpa_0671

3. 2-oxoadipate dehydrogenase complex (MNXR103_i), EC 1.2.1.52, 1.2.4.2, 1.8.1.4, 2.3.1.61
   CoA + 2-oxoadipate(2-) + NAD(+) <=> NADH(2-) + CO(2) + glutaryl-CoA(5-)  (intracellular)
   Genes: Turpa_3951

4. Acetyl-CoA:acetyl-CoA C-acetyltransferase (MNXR341_i), EC 2.3.1.16, 2.3.1.9
   CoA + acetoacetyl-CoA(4-) <=> 2 acetyl-CoA(4-)  (intracellular)
   Genes: Turpa_1949 or Turpa_2525 or Turpa_2767 or Turpa_3630 or Turpa_3631 or Turpa_3979

5. 5-Hydroxykynurenamine:oxygen oxidoreductase(deaminating)(flavin-containing) (MNXR280_i), EC 1.4.3.4
   H2O + 5-hydroxykynurenamine + dioxygen <=> NH4(+) + H2O + hydrogen peroxide + quinoline-4,6-diol  (intracellular)
   Genes: Turpa_0858

6. 3-Hydroxykynurenamine:oxygen oxidoreductase(deaminating)(flavin-containing) (MNXR54910_i), EC 1.4.3.4
   dioxygen + 3-Hydroxykynurenamine <=> NH4(+) + hydrogen peroxide + quinoline-4,8-diol  (intracellular)
   Genes: Turpa_0858

7. 5-Hydroxytryptamine:oxygen oxidoreductase(deaminating)(flavin-containing) (MNXR276_i), EC 1.4.3.21, 1.4.3.22, 1.4.3.4
   H(+) + H2O + serotonin + dioxygen <=> H(+) + (5-hydroxyindol-3-yl)acetaldehyde + NH4(+) + hydrogen peroxide  (intracellular)
   Genes: Turpa_0858

8. Tryptamine:oxygen oxidoreductase(deaminating) (MNXR5148_i), EC 1.4.3.21, 1.4.3.22, 1.4.3.4
   H(+) + H2O + dioxygen + tryptaminium <=> H(+) + NH4(+) + hydrogen peroxide + indole-3-acetaldehyde  (intracellular)
   Genes: Turpa_0858

9. Indole-3-acetamide amidohydrolase (MNXR55042_i), EC 3.5.1.4
   H2O + indole-3-acetamide <=> NH4(+) + indole-3-acetate  (intracellular)
   Genes: Turpa_1987